Inositol phosphate metabolism in Staphylococcus aureus M0330
Subsystem of AGORA2 Staphylococcus aureus M0330, a genome-scale metabolic model of Staphylococcus aureus M0330, version 2.01. It holds 3 reactions and 1 gene.

- Water + 1D-myo-inositol 1-phosphate(2-) → myo-inositol + hydrogenphosphate in the cytosol. Myo-Inositol 1-Phosphatase (EC 3.1.3.25), encoded by SYM_RS12495.
- Water + 1D-myo-inositol 3-phosphate(2-) → myo-inositol + hydrogenphosphate in the cytosol. Myo-Inositol 3-Phosphatase (EC 3.1.3.25), encoded by SYM_RS12495.
- Water + 1D-myo-inositol 4-phosphate(2-) → myo-inositol + hydrogenphosphate in the cytosol. Myo-Inositol 4-Phosphatase (EC 3.1.3.25), encoded by SYM_RS12495.